One subsystem of SRR9205987.asm1 (Gibbons-Lab/2021_microbiome_course_data), a genome-scale metabolic model of an organism or community that the file does not name: 3 reactions and 2 genes.
The model file names no subsystems; reactions are grouped by the subsystem or pathway that their identifiers have in BiGG, VMH, KEGG or MetaCyc, so a group may be only a fragment of its pathway.

1. Acetate CoA ligase AMP-forming
   Acetate + ATP -> Acetyl adenylate + Diphosphate  (cytosol)
   Genes: k141_3_173

2. Acetyl adenylate CoA ligase AMP-forming
   Acetyl adenylate + CoA <-> Acetyl-CoA + AMP  (cytosol)
   Genes: k141_3_173

3. Aldose 1-epimerase, EC 5.1.3.3
   Alpha D-glucose <-> D-Glucose  (cytosol)
   Genes: k141_36_22
   MetaNetX MNXR137960

Subsystem: Carbohydrate Metabolism